lane122s000528_shovill (franciscozorrilla/soil_auxo): Glutamate metabolism
Organism: an organism or community that the file does not name
5 reactions and 8 genes.
The model file names no subsystems; reactions are grouped by the subsystem or pathway that their identifiers have in BiGG, VMH, KEGG or MetaCyc, so a group may be only a fragment of its pathway.

1. Glutaminase (GLUNpp), EC 1.4.1.13, 1.4.7.1, 3.5.1.2, 3.5.1.38, 4.3.3.6, 6.3.4.2, 6.3.5.2, 6.3.5.4, 6.3.5.5
   L-Glutamine + H2O -> L-Glutamate + Ammonium  (periplasm)
   Genes: contig00004_315
   Rhea 15889, 15890; KEGG R00256; MetaNetX MNXR100030

2. Glutamine synthetase (GLNS), EC 6.3.1.2
   ATP + L-Glutamate + Ammonium -> ADP + L-Glutamine + H+ + Phosphate  (cytosol)
   Genes: contig00001_154
   Rhea 16169, 16170; KEGG R00253; MetaNetX MNXR100024

3. Glutaminase (GLUN), EC 1.4.1.13, 1.4.7.1, 3.5.1.2, 3.5.1.38, 4.3.3.6, 6.3.4.2, 6.3.5.2, 6.3.5.4, 6.3.5.5
   L-Glutamine + H2O -> L-Glutamate + Ammonium  (cytosol)
   Genes: contig00001_418 or contig00004_341
   Rhea 15889, 15890; KEGG R00256; MetaNetX MNXR100030

4. Glutamate dehydrogenase  NAD (GLUDxi), EC 1.4.1.2, 1.4.1.3, 1.4.1.4
   L-Glutamate + H2O + NAD+ <-> 2-Oxoglutarate + H+ + NADH + Ammonium  (cytosol)
   Genes: contig00002_294 or contig00005_343
   Rhea 15133, 15134; KEGG R00243; MetaNetX MNXR100085

5. Glutamate synthase (NADPH) (GLUSy), EC 1.4.1.13
   2-Oxoglutarate + L-Glutamine + H+ + NADPH -> 2 L-Glutamate + NADP+  (cytosol)
   Genes: contig00002_11 and contig00002_12
   Rhea 15501, 15502; KEGG R00114; MetaNetX MNXR100291

Genes: contig00001_154, contig00002_294, contig00005_343, contig00001_418, contig00004_341, contig00004_315, contig00002_11, contig00002_12